A KEGG organism pathway
Organism: Chlamydia trachomatis RC-L2(s)/3 (Prokaryotes > Bacteria > Chlamydiota > Chlamydia)
Genes are placed on KEGG's reference pathway by orthology. The organism may not use every step.

Reactions
* D-Mannose 6-phosphate <=> D-Mannose 1-phosphate (R01818, EC 5.4.2.8). Catalysed by phosphomannomutase: CTRC3_01535.
* D-Fructose 6-phosphate => D-Fructose 1,6-bisphosphate. ATP + D-Fructose 6-phosphate <=> ADP + D-Fructose 1,6-bisphosphate (R00756, EC 2.7.1.11). Catalysed by 6-phosphofructokinase 1: CTRC3_01075.
* D-Fructose 6-phosphate <=> D-Fructose 1,6-bisphosphate. Diphosphate + D-Fructose 6-phosphate <=> Orthophosphate + D-Fructose 1,6-bisphosphate (R00764, EC 2.7.1.90). Catalysed by diphosphate-dependent phosphofructokinase: CTRC3_01085.
* D-Fructose 1,6-bisphosphate <=> D-Glyceraldehyde 3-phosphate. D-Fructose 1,6-bisphosphate <=> Glycerone phosphate + D-Glyceraldehyde 3-phosphate (R01068, EC 4.1.2.13). Catalysed by fructose-bisphosphate aldolase, class I: CTRC3_01125.
* D-Glyceraldehyde 3-phosphate <=> Glycerone phosphate (R01015, EC 5.3.1.1). Catalysed by triosephosphate isomerase (TIM): tpiA (CTRC3_01720).
* D-Fructose 1-phosphate <=> Glycerone phosphate + D-Glyceraldehyde (R02568, EC 4.1.2.13). Catalysed by fructose-bisphosphate aldolase, class I: CTRC3_01125.

This pathway is Fructose and mannose metabolism - Chlamydia trachomatis RC-L2(s)/3.
KEGG pathway ctrw00051
Class: Metabolism > Carbohydrate metabolism
